2-Acyl-sn-glycero-3-phosphoethanolamine (N-C18:0) metabolism (SMP0677142)

Organism: Pseudomonas aeruginosa (strain ATCC 15692 / PAO1 / 1C / PRS 101 / LMG 12228)
Category: Metabolite Pathway / Metabolic
Propagated by homology from SMP0653520

Description:
The metabolism of 1-Acyl-sn-glycero-3-phosphoethanolamine compounds represents a tightly coordinated sequence of biosynthetic and degradative processes that connect lipid metabolism with central carbon pathways such as glycolysis. The pathway typically begins with the formation of glycerol 3-phosphate, generated through the NADPH-dependent reduction of dihydroxyacetone phosphate (DHAP) by glycerol-3-phosphate dehydrogenase, linking the lipid pathway to glycolytic intermediates. This glycerol 3-phosphate then serves as a foundational scaffold for phospholipid biosynthesis. In the first acylation step, glycerol-3-phosphate acyltransferase transfers an acyl group from a corresponding acyl-CoA (such as lauroyl-, myristoyl-, or palmitoyl-CoA) to the sn-1 position, producing a lysophosphatidic acid (LysoPA) species. A second acyl chain, typically unsaturated, is added at the sn-2 position by 1-acylglycerol-3-phosphate O-acyltransferase, forming a fully acylated phosphatidic acid (PA). This PA is then activated by CDP-diglyceride synthetase using cytidine triphosphate (CTP) to yield CDP-diacylglycerol (CDP-DG), a key intermediate in the biosynthesis of phospholipids. Through the action of phosphatidylserine synthase, L-serine is incorporated to form phosphatidylserine (PS), which is subsequently decarboxylated by phosphatidylserine decarboxylase to produce phosphatidylethanolamine (PE). This PE can then undergo N-acylation of its ethanolamine headgroup, catalyzed by phospholipase A1, which transfers an additional acyl group (often saturated) from an acyl-CoA to form 1-Acyl-sn-glycero-3-phosphoethanolamine (N-acyl-PE). At this point, the N-acyl-PE molecule may function as a membrane-associated signaling or structural lipid. However, it can also be routed back into central metabolism. Glycerophosphoryl diester phosphodiesterase hydrolyzes the compound to yield 1-acyl-sn-glycerol 3-phosphate, ethanolamine, and a proton. The liberated ethanolamine is further catabolized by ethanolamine ammonia-lyase, which converts it into acetaldehyde and ammonia. Acetaldehyde is then oxidized by acetaldehyde dehydrogenase in the presence of NAD⁺ and Coenzyme A to form acetyl-CoA, a core metabolic intermediate that feeds directly into the TCA cycle or glycolysis via the acetyl-CoA.